2014_08_09_imbalanced_rxns (marichards/methanococcus): Citrate cycle (TCA cycle)
Organism: an organism or community that the file does not name
7 reactions and 8 genes.
The model file names no subsystems; reactions are grouped by the subsystem or pathway that their identifiers have in BiGG, VMH, KEGG or MetaCyc, so a group may be only a fragment of its pathway.

- L-Malate + NAD <-> H + Oxaloacetate + NADH in the cytosol. (S)-malate:NAD+ oxidoreductase (EC 1.1.1.299, 1.1.1.37), encoded by mmp0645.
- H + CoA + Citrate <-> Acetyl-CoA + H2O + Oxaloacetate in the cytosol. Citrate oxaloacetate-lyase ((pro-3S)-CH2COO- -> acetyl-CoA) (EC 2.3.3.1, 2.3.3.16, 2.3.3.3), no gene assigned.
- L-Malate <-> Fumarate + H2O in the cytosol. (S)-Malate hydro-lyase (EC 4.2.1.2), encoded by mmp0130 or mmp1548.
- CoA + Succinate + ATP <-> Phosphate + ADP + Succinyl-CoA in the cytosol. Succinate:CoA ligase (ADP-forming) (EC 6.2.1.5), encoded by mmp1105 and mmp0955.
- ATP + H2CO3 + Pyruvate -> H + Phosphate + Oxaloacetate + ADP in the cytosol. Pyruvate:carbon-dioxide ligase (ADP-forming) (EC 6.4.1.1), encoded by mmp0340 and mmp0341.
- Citrate <-> H2O + cis-Aconitate in the cytosol. Citrate hydrolase (EC 4.2.1.3, 4.2.1.4), encoded by mmp1480.
- H2O + cis-Aconitate <-> D-threo-Isocitrate in the cytosol. Isocitrate hydrolase (EC 4.2.1.3), encoded by mmp1480.

Genes: mmp0645, mmp0130, mmp1548, mmp1105, mmp0955, mmp0340, mmp0341, mmp1480